Pathway: Glycine, serine and threonine metabolism - Mycobacterium sp. djl-10
KEGG pathway myj00260
Organism: Mycobacterium sp. djl-10 (Prokaryotes > Bacteria > Actinomycetota > Mycobacterium)
Projected from a reference pathway through KEGG orthologs, so not all of it need apply to this organism.
Only part of this genome's gene assignments is listed here.
Class: Metabolism > Amino acid metabolism

## Betaine biosynthesis, choline => betaine (module M00555, complete in this genome)
1. Choline => Betaine aldehyde. Choline + Oxygen <=> Betaine aldehyde + Hydrogen peroxide (R01022, EC 1.1.3.17). Catalysed by choline oxidase: BCA37_16745.
2. Betaine aldehyde => Betaine. Betaine aldehyde + Oxygen + H2O <=> Betaine + Hydrogen peroxide (R08211, EC 1.1.3.17). Catalysed by choline oxidase: BCA37_16745.

## Further reactions
* 4-Phospho-L-aspartate => L-Aspartate 4-semialdehyde. L-Aspartate 4-semialdehyde + Orthophosphate + NADP+ <=> 4-Phospho-L-aspartate + NADPH + H+ (R02291, EC 1.2.1.11). Catalysed by aspartate-semialdehyde dehydrogenase: BCA37_01505.
* N(gamma)-Acetyldiaminobutyrate => Ectoine. N(gamma)-Acetyldiaminobutyrate <=> H2O + Ectoine (R06979, EC 4.2.1.108). Catalysed by L-ectoine synthase: ectC (BCA37_25250).
* Glycine <=> L-Serine. 5,10-Methylenetetrahydrofolate + Glycine + H2O <=> Tetrahydrofolate + L-Serine (R00945, EC 2.1.2.1). Catalysed by glycine hydroxymethyltransferase: BCA37_24905.
* L-Serine => Pyruvate. L-Serine <=> Pyruvate + Ammonia (R00220, EC 4.3.1.17). Catalysed by L-serine dehydratase: BCA37_29080.
* L-Serine + L-Homocysteine => L-Cystathionine. L-Serine + L-Homocysteine <=> L-Cystathionine + H2O (R01290, EC 4.2.1.22). Catalysed by cystathionine beta-synthase: BCA37_24985.
* Dihydrolipoylprotein => Lipoylprotein. Dihydrolipoylprotein + NAD+ <=> Lipoylprotein + NADH + H+ (R03815, EC 1.8.1.4). Catalysed by dihydrolipoyl dehydrogenase: BCA37_06275.
* Aminoacetone => Methylglyoxal. Aminoacetone + H2O + Oxygen <=> Methylglyoxal + Ammonia + Hydrogen peroxide (R02529, EC 1.4.3.21, 1.4.3.4). Catalysed by monoamine oxidase: BCA37_01240, BCA37_03035, BCA37_10245, BCA37_21575; primary-amine oxidase: tynA (BCA37_12375), BCA37_18535.
* L-Serine => L-Cysteine. L-Serine + Hydrogen sulfide <=> L-Cysteine + H2O (R00891, EC 4.2.1.22). Catalysed by cystathionine beta-synthase: BCA37_24985.
* D-Glycerate => 2-Phospho-D-glycerate. D-Glycerate + ATP <=> 2-Phospho-D-glycerate + ADP (R08572, EC 2.7.1.165). Catalysed by glycerate 2-kinase: BCA37_22535.
* 2-Phospho-D-glycerate <=> 3-Phospho-D-glycerate (R01518, EC 5.4.2.11). Catalysed by 2,3-bisphosphoglycerate-dependent phosphoglycerate mutase: BCA37_06435.

## Modules complete in this genome
* Ectoine biosynthesis, aspartate => ectoine (M00033)
* Betaine biosynthesis, choline => betaine (M00555)
